Membrane Lipid Metabolism in an organism or community that the file does not name
Subsystem of 161 (emmaatlls/git_repository_emma), a genome-scale metabolic model of an organism or community that the file does not name. It holds 55 reactions and 24 genes.
The model file names no subsystems; reactions are grouped by the subsystem or pathway that their identifiers have in BiGG, VMH, KEGG or MetaCyc, so a group may be only a fragment of its pathway.

1. Acyl-CoA dehydrogenase (octadecanoyl-CoA)
   FAD + Stearoyl-CoA (n-C18:0CoA) <-> FADH2 + Trans-Octadec-2-enoyl-CoA  (cytosol)
   Genes: JKJGDJ_02161 or JKJGDJ_03066 or JKJGDJ_04794
   Rhea 40843, 40844; MetaNetX MNXR95317

2. 3-cis-2-trans-enoyl-CoA isomerase, EC 5.3.3.8
   Octadecenoyl-CoA (n-C18:1CoA) <-> Trans-Octadec-2-enoyl-CoA  (cytosol)
   Genes: JKJGDJ_01492 or JKJGDJ_01600
   MetaNetX MNXR96942

3. 3-hydroxyacyl-CoA dehydratase (3-hydroxyoctadecanoyl-CoA), EC 4.2.1.134, 4.2.1.17
   (S)-3-Hydroxyoctadecanoyl-CoA <-> H2O + Trans-Octadec-2-enoyl-CoA  (cytosol)
   Genes: JKJGDJ_01492 or JKJGDJ_01600 or JKJGDJ_02336
   MetaNetX MNXR97893

4. 3-cis-2-trans-enoyl-CoA isomerase, EC 5.3.3.8
   Tetradecenoyl-CoA (n-C14:1CoA) <-> Trans-Tetradec-2-enoyl-CoA  (cytosol)
   Genes: JKJGDJ_01492 or JKJGDJ_01600
   MetaNetX MNXR96940

5. Acyl-CoA dehydrogenase (tetradecanoyl-CoA), EC 1.3.3.6, 1.3.8.7, 1.3.8.8, 1.3.8.9, 1.3.99.-, 1.3.99.3
   FAD + Tetradecanoyl-CoA (n-C14:0CoA) <-> FADH2 + Trans-Tetradec-2-enoyl-CoA  (cytosol)
   Genes: JKJGDJ_03066 or JKJGDJ_03318 or JKJGDJ_04794 or JKJGDJ_04902
   Rhea 28358, 28359; KEGG R03990; MetaNetX MNXR95300

6. 3-hydroxyacyl-CoA dehydratase (3-hydroxytetradecanoyl-CoA), EC 4.2.1.17, 4.2.1.74
   (S)-3-Hydroxytetradecanoyl-CoA <-> H2O + Trans-Tetradec-2-enoyl-CoA  (cytosol)
   Genes: JKJGDJ_01492 or JKJGDJ_01600 or JKJGDJ_02336
   Rhea 31171, 31172; KEGG R04740; MetaNetX MNXR97891

7. 3-cis-2-trans-enoyl-CoA isomerase, EC 5.3.3.8
   Hexadecenoyl-CoA (n-C16:1CoA) <-> Trans-Hexadec-2-enoyl-CoA  (cytosol)
   Genes: JKJGDJ_01492 or JKJGDJ_01600
   MetaNetX MNXR96941

8. Acyl-CoA dehydrogenase (hexadecanoyl-CoA), EC 1.3.3.6, 1.3.8.7, 1.3.8.8, 1.3.8.9, 1.3.99.-, 1.3.99.3
   FAD + Palmitoyl-CoA (n-C16:0CoA) <-> FADH2 + Trans-Hexadec-2-enoyl-CoA  (cytosol)
   Genes: JKJGDJ_02161 or JKJGDJ_03066 or JKJGDJ_04794
   Rhea 30747, 30748; KEGG R01279; MetaNetX MNXR95301

9. 3-hydroxyacyl-CoA dehydratase (3-hydroxyhexadecanoyl-CoA), EC 4.2.1.17, 4.2.1.74
   (S)-3-Hydroxyhexadecanoyl-CoA <-> H2O + Trans-Hexadec-2-enoyl-CoA  (cytosol)
   Genes: JKJGDJ_01492 or JKJGDJ_01600 or JKJGDJ_02336
   Rhea 31163, 31164; KEGG R04738; MetaNetX MNXR97892

10. 3-hydroxyacyl-CoA dehydrogenase (3-oxooctadecanoyl-CoA), EC 1.1.1.35
   (S)-3-Hydroxyoctadecanoyl-CoA + NAD+ -> 3-Oxooctadecanoyl-CoA + H+ + NADH  (cytosol)
   Genes: JKJGDJ_02336
   MetaNetX MNXR100549

11. Acetyl-CoA acyltransferase (hexadecanoyl-CoA), (r)
   3-Oxooctadecanoyl-CoA + CoA <-> Acetyl-CoA + Palmitoyl-CoA (n-C16:0CoA)  (cytosol)
   Genes: JKJGDJ_04022 or JKJGDJ_04062
   Rhea 35279, 35280; MetaNetX MNXR95204

12. Acetyl-CoA C-acetyltransferase, EC 2.3.1.9
   2 Acetyl-CoA <-> Acetoacetyl-CoA + CoA  (cytosol)
   Genes: JKJGDJ_01852 or JKJGDJ_02158 or JKJGDJ_03731 or JKJGDJ_04022 or JKJGDJ_04062 or JKJGDJ_04792
   Rhea 21036, 21037; KEGG R00238; MetaNetX MNXR95194

13. 3-hydroxyacyl-CoA dehydrogenase (acetoacetyl-CoA), EC 1.1.1.35
   Acetoacetyl-CoA + H+ + NADH <-> (S)-3-Hydroxybutanoyl-CoA + NAD+  (cytosol)
   Genes: JKJGDJ_01649
   Rhea 30799, 30800; KEGG R01975; MetaNetX MNXR100541

14. 3-hydroxyacyl-CoA dehydratase (3-hydroxybutanoyl-CoA), EC 4.2.1.150, 4.2.1.17, 4.2.1.55
   (S)-3-Hydroxybutanoyl-CoA <-> Crotonoyl-CoA + H2O  (cytosol)
   Genes: JKJGDJ_01492 or JKJGDJ_01600 or JKJGDJ_02336
   Rhea 26558, 26559; KEGG R03026; MetaNetX MNXR97883

15. Acyl-CoA dehydrogenase (butanoyl-CoA)
   Crotonoyl-CoA + FADH2 -> Butanoyl-CoA + FAD  (cytosol)
   Genes: JKJGDJ_01491

16. Acetyl-CoA C-acyltransferase (butanoyl-CoA) (r), EC 2.3.1.16, 2.3.1.9
   Acetyl-CoA + Butanoyl-CoA <-> 3-Oxohexanoyl-CoA + CoA  (cytosol)
   Genes: JKJGDJ_02158 or JKJGDJ_04022
   Rhea 31111, 31112; KEGG R01177; MetaNetX MNXR95196

17. 3-ketoacyl-CoA thiolase
   3-Oxohexanoyl-CoA + CoA -> Acetyl-CoA + Butanoyl-CoA  (cytosol)
   Genes: JKJGDJ_04022 or JKJGDJ_04062

18. Acetyl-CoA C-acyltransferase (hexanoyl-CoA) (r), EC 2.3.1.9
   Acetyl-CoA + Hexanoyl-CoA (n-C6:0CoA) <-> 3-Oxooctanoyl-CoA + CoA  (cytosol)
   Genes: JKJGDJ_02158 or JKJGDJ_04022
   MetaNetX MNXR95197

19. 3-ketoacyl-CoA thiolase
   3-Oxooctanoyl-CoA + CoA -> Acetyl-CoA + Hexanoyl-CoA (n-C6:0CoA)  (cytosol)
   Genes: JKJGDJ_04022 or JKJGDJ_04062

20. Acetyl-CoA C-acyltransferase (octanoyl-CoA) (r), EC 2.3.1.16, 2.3.1.9
   Acetyl-CoA + Octanoyl-CoA (n-C8:0CoA) <-> 3-Oxodecanoyl-CoA + CoA  (cytosol)
   Genes: JKJGDJ_02158 or JKJGDJ_04022
   Rhea 31087, 31088; KEGG R03778; MetaNetX MNXR95198

21. 3-ketoacyl-CoA thiolase
   3-Oxodecanoyl-CoA + CoA -> Acetyl-CoA + Octanoyl-CoA (n-C8:0CoA)  (cytosol)
   Genes: JKJGDJ_04022 or JKJGDJ_04062

22. Acetyl-CoA C-acyltransferase (decanoyl-CoA) (r), EC 2.3.1.9
   Acetyl-CoA + Decanoyl-CoA (n-C10:0CoA) <-> 3-Oxododecanoyl-CoA + CoA  (cytosol)
   Genes: JKJGDJ_02158 or JKJGDJ_04022
   MetaNetX MNXR95199

23. 3-ketoacyl-CoA thiolase
   3-Oxododecanoyl-CoA + CoA -> Acetyl-CoA + Decanoyl-CoA (n-C10:0CoA)  (cytosol)
   Genes: JKJGDJ_04022 or JKJGDJ_04062

24. Acetyl-CoA C-acyltransferase (dodecanoyl-CoA) (r), EC 2.3.1.16, 2.3.1.9
   Acetyl-CoA + Dodecanoyl-CoA (n-C12:0CoA) <-> 3-Oxotetradecanoyl-CoA + CoA  (cytosol)
   Genes: JKJGDJ_04022
   Rhea 31091, 31092; KEGG R03858; MetaNetX MNXR95201

25. 3-ketoacyl-CoA thiolase
   3-Oxotetradecanoyl-CoA + CoA -> Acetyl-CoA + Dodecanoyl-CoA (n-C12:0CoA)  (cytosol)
   Genes: JKJGDJ_04022 or JKJGDJ_04062

26. Acetyl-CoA C-acyltransferase (tetradecanoyl-CoA) (r), EC 2.3.1.155, 2.3.1.16, 2.3.1.9
   Acetyl-CoA + Tetradecanoyl-CoA (n-C14:0CoA) <-> 3-Oxohexadecanoyl-CoA + CoA  (cytosol)
   Genes: JKJGDJ_02158 or JKJGDJ_04022
   Rhea 18161, 18162; KEGG R03991; MetaNetX MNXR95203

27. 3-ketoacyl-CoA thiolase
   3-Oxohexadecanoyl-CoA + CoA -> Acetyl-CoA + Tetradecanoyl-CoA (n-C14:0CoA)  (cytosol)
   Genes: JKJGDJ_04022 or JKJGDJ_04062

28. Acetyl-CoA carboxylase, EC 6.4.1.2
   Acetyl-CoA + ATP + Bicarbonate -> ADP + H+ + Malonyl CoA + Phosphate  (cytosol)
   Genes: JKJGDJ_02574 or (JKJGDJ_00842 and JKJGDJ_01611 and JKJGDJ_02429) or (JKJGDJ_01611 and JKJGDJ_02428 and JKJGDJ_02429) or (JKJGDJ_00842 and JKJGDJ_01611 and JKJGDJ_02428 and JKJGDJ_02429)
   Rhea 11308, 11309; KEGG R00742; MetaNetX MNXR95219

29. Acetyl-CoA:oxalate CoA-transferase
   Acetyl-CoA + Oxalate <-> Acetate + Oxalyl-CoA  (cytosol)
   Genes: JKJGDJ_01599

30. Acetyl-CoA C-acyltransferase (3-oxovaleryl-CoA)
   Acetyl-CoA + Propanoyl-CoA <-> 3-Ocopentanoyl-CoA + CoA  (cytosol)
   Genes: JKJGDJ_04062
   MetaNetX MNXR105195

31. 3-hydroxyacyl-CoA dehydrogenase (3-hydroxyacyl-CoA dehydrogenase (3-oxovaleryl-CoA))
   3-Ocopentanoyl-CoA + H+ + NADH <-> 3-Hydroxypentoyl-CoA + NAD+  (cytosol)
   Genes: JKJGDJ_01649
   MetaNetX MNXR100745

32. 3-hydroxyacyl-CoA dehydratase (3-hydroxypentanoyl-CoA)
   3-Hydroxypentoyl-CoA <-> H2O + Pent-2-enoyl-CoA  (cytosol)
   Genes: JKJGDJ_01492 or JKJGDJ_01600 or JKJGDJ_02336
   MetaNetX MNXR105198

33. 3-hydroxyacyl-CoA dehydrogenase (3-oxohexadecanoyl-CoA), EC 1.1.1.211, 1.1.1.35
   3-Oxohexadecanoyl-CoA + H+ + NADH <-> (S)-3-Hydroxyhexadecanoyl-CoA + NAD+  (cytosol)
   Genes: JKJGDJ_02159
   Rhea 31159, 31160; KEGG R04737; MetaNetX MNXR100548

34. 3-hydroxyacyl-CoA dehydrogenase (3-oxohexadecanoyl-CoA), EC 1.1.1.211, 1.1.1.35
   (S)-3-Hydroxyhexadecanoyl-CoA + NAD+ -> 3-Oxohexadecanoyl-CoA + H+ + NADH  (cytosol)
   Genes: JKJGDJ_01649
   Rhea 31159, 31160; KEGG R04737; MetaNetX MNXR100548

35. Acyl-CoA dehydrogenase (dodecanoyl-CoA), EC 1.3.3.6, 1.3.8.7, 1.3.8.8, 1.3.99.-, 1.3.99.3
   Dodecanoyl-CoA (n-C12:0CoA) + FAD <-> Trans-Dodec-2-enoyl-CoA + FADH2  (cytosol)
   Genes: JKJGDJ_03066 or JKJGDJ_03318 or JKJGDJ_04794 or JKJGDJ_04902
   Rhea 31039, 31040; KEGG R03857; MetaNetX MNXR95299

36. 3-hydroxyacyl-CoA dehydratase (3-hydroxydodecanoyl-CoA), EC 4.2.1.17, 4.2.1.74
   (S)-3-Hydroxydodecanoyl-CoA <-> Trans-Dodec-2-enoyl-CoA + H2O  (cytosol)
   Genes: JKJGDJ_01492 or JKJGDJ_01600 or JKJGDJ_02336
   Rhea 31075, 31076; KEGG R04170; MetaNetX MNXR97890

37. 3-hydroxyacyl-CoA dehydrogenase (3-oxotetradecanoyl-CoA), EC 1.1.1.211, 1.1.1.35
   3-Oxotetradecanoyl-CoA + H+ + NADH <-> (S)-3-Hydroxytetradecanoyl-CoA + NAD+  (cytosol)
   Genes: JKJGDJ_02159
   Rhea 31167, 31168; KEGG R04739; MetaNetX MNXR100547

38. 3-hydroxyacyl-CoA dehydrogenase (3-oxotetradecanoyl-CoA), EC 1.1.1.211, 1.1.1.35
   (S)-3-Hydroxytetradecanoyl-CoA + NAD+ -> 3-Oxotetradecanoyl-CoA + H+ + NADH  (cytosol)
   Genes: JKJGDJ_01649
   Rhea 31167, 31168; KEGG R04739; MetaNetX MNXR100547

39. Acyl-CoA dehydrogenase (decanoyl-CoA), EC 1.3.99.3
   Decanoyl-CoA (n-C10:0CoA) + FAD <-> Trans-Dec-2-enoyl-CoA + FADH2  (cytosol)
   Genes: JKJGDJ_03066 or JKJGDJ_03318 or JKJGDJ_04794 or JKJGDJ_04902
   MetaNetX MNXR95298

40. 3-hydroxyacyl-CoA dehydratase (3-hydroxydecanoyl-CoA), EC 4.2.1.17, 4.2.1.74
   (S)-3-Hydroxydecanoyl-CoA <-> Trans-Dec-2-enoyl-CoA + H2O  (cytosol)
   Genes: JKJGDJ_01492 or JKJGDJ_01600 or JKJGDJ_02336
   Rhea 31191, 31192; KEGG R04744; MetaNetX MNXR97889

41. 3-hydroxyacyl-CoA dehydrogenase (3-oxododecanoyl-CoA), EC 1.1.1.211, 1.1.1.35
   3-Oxododecanoyl-CoA + H+ + NADH <-> (S)-3-Hydroxydodecanoyl-CoA + NAD+  (cytosol)
   Genes: JKJGDJ_02159
   Rhea 31179, 31180; KEGG R04741; MetaNetX MNXR100546

42. 3-hydroxyacyl-CoA dehydrogenase (3-oxododecanoyl-CoA), EC 1.1.1.211, 1.1.1.35
   (S)-3-Hydroxydodecanoyl-CoA + NAD+ -> 3-Oxododecanoyl-CoA + H+ + NADH  (cytosol)
   Genes: JKJGDJ_01649
   Rhea 31179, 31180; KEGG R04741; MetaNetX MNXR100546

43. Acyl-CoA dehydrogenase (octanoyl-CoA), EC 1.3.3.6, 1.3.8.7, 1.3.8.8, 1.3.99.-, 1.3.99.3
   FAD + Octanoyl-CoA (n-C8:0CoA) <-> FADH2 + Trans-Oct-2-enoyl-CoA  (cytosol)
   Genes: JKJGDJ_03066 or JKJGDJ_04794 or JKJGDJ_04902
   Rhea 30943, 30944; KEGG R03777; MetaNetX MNXR95304

44. 3-hydroxyacyl-CoA dehydratase (3-hydroxyoctanoyl-CoA), EC 4.2.1.17, 4.2.1.74
   (S)-3-Hydroxyoctanoyl-CoA <-> H2O + Trans-Oct-2-enoyl-CoA  (cytosol)
   Genes: JKJGDJ_01492 or JKJGDJ_01600 or JKJGDJ_02336
   Rhea 31199, 31200; KEGG R04746; MetaNetX MNXR97888

45. 3-hydroxyacyl-CoA dehydrogenase (3-oxodecanoyl-CoA), EC 1.1.1.211, 1.1.1.35
   3-Oxodecanoyl-CoA + H+ + NADH <-> (S)-3-Hydroxydecanoyl-CoA + NAD+  (cytosol)
   Genes: JKJGDJ_02159
   Rhea 31187, 31188; KEGG R04743; MetaNetX MNXR100545

46. 3-hydroxyacyl-CoA dehydrogenase (3-oxodecanoyl-CoA), EC 1.1.1.211, 1.1.1.35
   (S)-3-Hydroxydecanoyl-CoA + NAD+ -> 3-Oxodecanoyl-CoA + H+ + NADH  (cytosol)
   Genes: JKJGDJ_01649
   Rhea 31187, 31188; KEGG R04743; MetaNetX MNXR100545

47. Acyl-CoA dehydrogenase (hexanoyl-CoA), EC 1.3.99.3
   FAD + Hexanoyl-CoA (n-C6:0CoA) <-> FADH2 + Trans-Hex-2-enoyl-CoA  (cytosol)
   Genes: JKJGDJ_03066 or JKJGDJ_04064 or JKJGDJ_04794 or JKJGDJ_04902
   MetaNetX MNXR95303

48. 3-hydroxyacyl-CoA dehydratase (3-hydroxyhexanoyl-CoA), EC 4.2.1.17, 4.2.1.74
   (S)-3-Hydroxyhexanoyl-CoA <-> H2O + Trans-Hex-2-enoyl-CoA  (cytosol)
   Genes: JKJGDJ_01492 or JKJGDJ_01600 or JKJGDJ_02336
   Rhea 30547, 30548; KEGG R04749; MetaNetX MNXR97886

49. 3-hydroxyacyl-CoA dehydrogenase (3-oxooctanoyl-CoA), EC 1.1.1.211, 1.1.1.35
   3-Oxooctanoyl-CoA + H+ + NADH <-> (S)-3-Hydroxyoctanoyl-CoA + NAD+  (cytosol)
   Genes: JKJGDJ_02159
   Rhea 31195, 31196; KEGG R04745; MetaNetX MNXR100544

50. 3-hydroxyacyl-CoA dehydrogenase (3-oxooctanoyl-CoA), EC 1.1.1.211, 1.1.1.35
   (S)-3-Hydroxyoctanoyl-CoA + NAD+ -> 3-Oxooctanoyl-CoA + H+ + NADH  (cytosol)
   Genes: JKJGDJ_01649
   Rhea 31195, 31196; KEGG R04745; MetaNetX MNXR100544

51. Acyl-CoA dehydrogenase (butanoyl-CoA), EC 1.3.3.6, 1.3.8.1, 1.3.8.7, 1.3.99.-, 1.3.99.3
   Butanoyl-CoA + FAD -> Crotonoyl-CoA + FADH2  (cytosol)
   Genes: JKJGDJ_03066 or JKJGDJ_04064 or JKJGDJ_04794
   Rhea 24004, 24005; KEGG R01175; MetaNetX MNXR95302

52. 3-hydroxyacyl-CoA dehydrogenase (3-oxohexanoyl-CoA), EC 1.1.1.211, 1.1.1.35
   3-Oxohexanoyl-CoA + H+ + NADH <-> (S)-3-Hydroxyhexanoyl-CoA + NAD+  (cytosol)
   Genes: JKJGDJ_02159
   Rhea 31143, 31144; KEGG R04748; MetaNetX MNXR100543

53. 3-hydroxyacyl-CoA dehydrogenase (3-oxohexanoyl-CoA), EC 1.1.1.211, 1.1.1.35
   (S)-3-Hydroxyhexanoyl-CoA + NAD+ -> 3-Oxohexanoyl-CoA + H+ + NADH  (cytosol)
   Genes: JKJGDJ_01649
   Rhea 31143, 31144; KEGG R04748; MetaNetX MNXR100543

54. 3-hydroxyacyl-CoA dehydrogenase (acetoacetyl-CoA), EC 1.1.1.35
   (S)-3-Hydroxybutanoyl-CoA + NAD+ -> Acetoacetyl-CoA + H+ + NADH  (cytosol)
   Genes: JKJGDJ_01649
   Rhea 30799, 30800; KEGG R01975; MetaNetX MNXR100541

55. 3-ketoacyl-CoA thiolase, EC 2.3.1.9
   Acetoacetyl-CoA + CoA -> 2 Acetyl-CoA  (cytosol)
   Genes: JKJGDJ_04022 or JKJGDJ_04062
   Rhea 21036, 21037; KEGG R00238; MetaNetX MNXR95194

Genes: JKJGDJ_04022, JKJGDJ_04062, JKJGDJ_01852, JKJGDJ_02158, JKJGDJ_03731, JKJGDJ_04792, JKJGDJ_02574, JKJGDJ_00842, JKJGDJ_01611, JKJGDJ_02429, JKJGDJ_02428, JKJGDJ_03066, JKJGDJ_04064, JKJGDJ_04794, JKJGDJ_01491, JKJGDJ_04902, JKJGDJ_03318, JKJGDJ_02161, JKJGDJ_01599, JKJGDJ_01492, JKJGDJ_01600, JKJGDJ_02336, JKJGDJ_01649, JKJGDJ_02159